A KEGG organism pathway
Organism: Pseudomonas aeruginosa UCBPP-PA14 (Prokaryotes > Bacteria > other Gammaproteobacteria > Pseudomonas) (part 6 of 10)
Derived from the reference map by orthology, which does not show that the pathway is active here.

Reaction sequence 88 (genes listed for only part of it)
(2) 1-Deoxy-D-xylulose 5-phosphate <=> 2-C-Methyl-D-erythritol 4-phosphate. 2-C-Methyl-D-erythritol 4-phosphate + NADP+ <=> 1-Deoxy-D-xylulose 5-phosphate + NADPH + H+ (R05688, EC 1.1.1.267). Catalysed by 1-deoxy-D-xylulose-5-phosphate reductoisomerase: dxr (PA14_17130).
(3) 2-C-Methyl-D-erythritol 4-phosphate <=> 4-(Cytidine 5'-diphospho)-2-C-methyl-D-erythritol. 2-C-Methyl-D-erythritol 4-phosphate + CTP <=> 4-(Cytidine 5'-diphospho)-2-C-methyl-D-erythritol + Diphosphate (R05633, EC 2.7.7.60). Catalysed by 2-C-methyl-D-erythritol 4-phosphate cytidylyltransferase: ispD (PA14_17340).
(4) 4-(Cytidine 5'-diphospho)-2-C-methyl-D-erythritol <=> 2-Phospho-4-(cytidine 5'-diphospho)-2-C-methyl-D-erythritol. 4-(Cytidine 5'-diphospho)-2-C-methyl-D-erythritol + ATP <=> 2-Phospho-4-(cytidine 5'-diphospho)-2-C-methyl-D-erythritol + ADP (R05634, EC 2.7.1.148). Catalysed by 4-diphosphocytidyl-2-C-methyl-D-erythritol kinase: ipk (PA14_61750).
(5) 2-Phospho-4-(cytidine 5'-diphospho)-2-C-methyl-D-erythritol <=> 2-C-Methyl-D-erythritol 2,4-cyclodiphosphate. 2-Phospho-4-(cytidine 5'-diphospho)-2-C-methyl-D-erythritol <=> 2-C-Methyl-D-erythritol 2,4-cyclodiphosphate + CMP (R05637, EC 4.6.1.12). Catalysed by 2-C-methyl-D-erythritol 2,4-cyclodiphosphate synthase: ispF (PA14_17420).
(6) 2-C-Methyl-D-erythritol 2,4-cyclodiphosphate <=> 1-Hydroxy-2-methyl-2-butenyl 4-diphosphate. 2-C-Methyl-D-erythritol 2,4-cyclodiphosphate + 2 Reduced ferredoxin <=> 1-Hydroxy-2-methyl-2-butenyl 4-diphosphate + H2O + 2 Oxidized ferredoxin (R08689, EC 1.17.7.1). Catalysed by (E)-4-hydroxy-3-methylbut-2-enyl-diphosphate synthase: gcpE (PA14_14880). Alternatively: 1-Hydroxy-2-methyl-2-butenyl 4-diphosphate + H2O + Oxidized flavodoxin <=> 2-C-Methyl-D-erythritol 2,4-cyclodiphosphate + Reduced flavodoxin (R10859, EC 1.17.7.3). Catalysed by (E)-4-hydroxy-3-methylbut-2-enyl-diphosphate synthase: gcpE.
(7) 1-Hydroxy-2-methyl-2-butenyl 4-diphosphate <=> Isopentenyl diphosphate. 1-Hydroxy-2-methyl-2-butenyl 4-diphosphate + 2 Reduced ferredoxin + 2 H+ <=> Isopentenyl diphosphate + 2 Oxidized ferredoxin + H2O (R05884, EC 1.17.7.4). Catalysed by 4-hydroxy-3-methylbut-2-en-1-yl diphosphate reductase: lytB (PA14_60330).
(8) Isopentenyl diphosphate <=> Dimethylallyl diphosphate. Reaction R01123. No gene is listed for this step.

Reaction sequence 89 (genes listed for only part of it)
(1) L-Lysine <=> 5-Aminopentanamide. Reaction R00449. No gene is listed for this step.
(2) 5-Aminopentanamide <=> 5-Aminopentanoate. Reaction R02273. No gene is listed for this step.
(3) 5-Aminopentanoate <=> 5-Oxopentanoate. 5-Aminopentanoate + 2-Oxoglutarate <=> 5-Oxopentanoate + L-Glutamate (R02274, EC 2.6.1.48). Catalysed by 5-aminovalerate/4-aminobutyrate aminotransferase: gabT (PA14_03450).
(4) 5-Oxopentanoate <=> Glutarate. 5-Oxopentanoate + NAD+ + H2O <=> Glutarate + NADH + H+ (R02401, EC 1.2.1.20). Catalysed by succinate-semialdehyde dehydrogenase / glutarate-semialdehyde dehydrogenase: gabD (PA14_03430).
(5) Glutarate + 2-Oxoglutarate <=> (S)-2-Hydroxyglutarate + Succinate. Reaction R12216. No gene is listed for this step.
(6) (S)-2-Hydroxyglutarate <=> 2-Oxoglutarate. Reaction R12217. No gene is listed for this step.
(7) From the product of step 4: Glutarate <=> Glutaryl-CoA. Glutarate + Succinyl-CoA <=> Glutaryl-CoA + Succinate (R13035, EC 2.8.3.-). Catalysed by glutaryl-CoA transferase: PA14_05820.
(8) Glutaryl-CoA <=> Crotonoyl-CoA. Glutaryl-CoA + Electron-transferring flavoprotein <=> Crotonoyl-CoA + Reduced electron-transferring flavoprotein + CO2 (R02488, EC 1.3.8.6). Catalysed by glutaryl-CoA dehydrogenase: gcdH (PA14_05840).
(9) Crotonoyl-CoA <=> (S)-3-Hydroxybutanoyl-CoA. Reaction R03026 (fadB, PA14_43440, foaA), as in step 26 of reaction sequence 2.
(10) (S)-3-Hydroxybutanoyl-CoA <=> Acetoacetyl-CoA. Reaction R01975 (fadB, foaA), as in step 27 of reaction sequence 2.
(11) Acetoacetyl-CoA <=> Acetyl-CoA. Reaction R00238 (PA14_13090, PA14_31530, atoB, PA14_42090, yfcY, PA14_19430, foaB, phaA), as in step 28 of reaction sequence 2.

Reaction sequence 90 (genes listed for only part of it)
(1) Sulfur-carrier protein <=> Adenylyl-[sulfur-carrier protein]. Reaction R07459. No gene is listed for this step.
(2) Adenylyl-[sulfur-carrier protein] <=> Thiocarboxy-[sulfur-carrier protein]. [Enzyme]-S-sulfanylcysteine + Adenylyl-[sulfur-carrier protein] + Reduced acceptor <=> AMP + Thiocarboxy-[sulfur-carrier protein] + [Enzyme]-cysteine + Acceptor (R07461, EC 2.8.1.4). Catalysed by tRNA uracil 4-sulfurtransferase: thiI (PA14_67580).
(3) New starting compound: Glycine <=> Iminoglycine. Glycine + Oxygen <=> Iminoglycine + Hydrogen peroxide (R07463, EC 1.4.3.19). Catalysed by glycine oxidase: PA14_60270.
(4) 1-Deoxy-D-xylulose 5-phosphate + Iminoglycine + Thiocarboxy-[sulfur-carrier protein] <=> 2-[(2R,5Z)-2-Carboxy-4-methylthiazol-5(2H)-ylidene]ethyl phosphate. 1-Deoxy-D-xylulose 5-phosphate + Iminoglycine + Thiocarboxy-[sulfur-carrier protein] <=> 2-[(2R,5Z)-2-Carboxy-4-methylthiazol-5(2H)-ylidene]ethyl phosphate + Sulfur-carrier protein + 2 H2O (R10247, EC 2.8.1.10). Catalysed by thiazole synthase: thiG (PA14_04980).
(5) 2-[(2R,5Z)-2-Carboxy-4-methylthiazol-5(2H)-ylidene]ethyl phosphate <=> 2-(2-Carboxy-4-methylthiazol-5-yl)ethyl phosphate. Reaction R09977. No gene is listed for this step.
(6) New starting compound: Aminoimidazole ribotide <=> 4-Amino-2-methyl-5-(phosphooxymethyl)pyrimidine. Aminoimidazole ribotide + S-Adenosyl-L-methionine <=> 4-Amino-2-methyl-5-(phosphooxymethyl)pyrimidine + 5'-Deoxyadenosine + L-Methionine + Formate + CO (R03472, EC 4.1.99.17). Catalysed by phosphomethylpyrimidine synthase: thiC (PA14_65740).
(7) 4-Amino-2-methyl-5-(phosphooxymethyl)pyrimidine <=> 4-Amino-5-hydroxymethyl-2-methylpyrimidine diphosphate. ATP + 4-Amino-2-methyl-5-(phosphooxymethyl)pyrimidine <=> ADP + 4-Amino-5-hydroxymethyl-2-methylpyrimidine diphosphate (R04509, EC 2.7.4.7). Catalysed by hydroxymethylpyrimidine/phosphomethylpyrimidine kinase: thiD (PA14_12410).
(8) 4-Amino-5-hydroxymethyl-2-methylpyrimidine diphosphate + 2-(2-Carboxy-4-methylthiazol-5-yl)ethyl phosphate <=> Thiamin monophosphate. 4-Amino-5-hydroxymethyl-2-methylpyrimidine diphosphate + 2-(2-Carboxy-4-methylthiazol-5-yl)ethyl phosphate <=> Thiamin monophosphate + Diphosphate + CO2 (R10712, EC 2.5.1.3). Catalysed by thiamine-phosphate pyrophosphorylase: thiE (PA14_12400).
(9) Thiamin monophosphate <=> Thiamin diphosphate. ATP + Thiamin monophosphate <=> ADP + Thiamin diphosphate (R00617, EC 2.7.4.16). Catalysed by thiamine-monophosphate kinase: thiL (PA14_11460).

Reaction sequence 91
(1) L-Glutamine <=> Carbamoyl phosphate. 2 ATP + L-Glutamine + HCO3- + H2O <=> 2 ADP + Orthophosphate + L-Glutamate + Carbamoyl phosphate (R00575, EC 6.3.5.5). Catalysed by carbamoyl-phosphate synthase large subunit: carB (PA14_62910); carbamoyl-phosphate synthase small subunit: carA (PA14_62930).
(2) Carbamoyl phosphate <=> N-Carbamoyl-L-aspartate. Carbamoyl phosphate + L-Aspartate <=> Orthophosphate + N-Carbamoyl-L-aspartate (R01397, EC 2.1.3.2). Catalysed by aspartate carbamoyltransferase catalytic subunit: pyrB (PA14_05260).
(3) N-Carbamoyl-L-aspartate <=> (S)-Dihydroorotate. (S)-Dihydroorotate + H2O <=> N-Carbamoyl-L-aspartate (R01993, EC 3.5.2.3). Catalysed by dihydroorotase: pyrC (PA14_05250), pyrC (PA14_18710), pyrQ (PA14_73070).
(4) (S)-Dihydroorotate <=> Orotate. (S)-Dihydroorotate + Quinone <=> Orotate + Hydroquinone (R01868, EC 1.3.5.2). Catalysed by dihydroorotate dehydrogenase: pyrD (PA14_24640).
(5) Orotate + 5-Phospho-alpha-D-ribose 1-diphosphate <=> Orotidine 5'-phosphate. Orotidine 5'-phosphate + Diphosphate <=> Orotate + 5-Phospho-alpha-D-ribose 1-diphosphate (R01870, EC 2.4.2.10). Catalysed by orotate phosphoribosyltransferase: pyrE (PA14_70370).
(6) Orotidine 5'-phosphate <=> UMP. Orotidine 5'-phosphate <=> UMP + CO2 (R00965, EC 4.1.1.23). Catalysed by orotidine-5'-phosphate decarboxylase: pyrF (PA14_26890).

Reaction sequence 92 (genes listed for only part of it)
(1) L-Tryptophan <=> L-Formylkynurenine. L-Tryptophan + Oxygen <=> L-Formylkynurenine (R00678, EC 1.13.11.11). Catalysed by tryptophan 2,3-dioxygenase: PA14_30750.
(2) L-Formylkynurenine <=> L-Kynurenine. L-Formylkynurenine + H2O <=> Formate + L-Kynurenine (R01959, EC 3.5.1.9). Catalysed by arylformamidase: kynB (PA14_37590).
(3) L-Kynurenine <=> 3-Hydroxy-L-kynurenine. Reaction R01960. No gene is listed for this step.
(4) 3-Hydroxy-L-kynurenine <=> 3-Hydroxyanthranilate. 3-Hydroxy-L-kynurenine + H2O <=> 3-Hydroxyanthranilate + L-Alanine (R02668, EC 3.7.1.3). Catalysed by kynureninase: PA14_37610.
(5) 3-Hydroxyanthranilate <=> 2-Amino-3-carboxymuconate semialdehyde. Reaction R02665. No gene is listed for this step.
(6) 2-Amino-3-carboxymuconate semialdehyde <=> Quinolinate. Quinolinate + H2O <=> 2-Amino-3-carboxymuconate semialdehyde (R04293). Non-enzymatic.
(7) Quinolinate <=> Nicotinate D-ribonucleotide. Reaction R03348 (nadC), as in step 3 of reaction sequence 41.
(8) Nicotinate D-ribonucleotide <=> Deamino-NAD+. Reaction R03005 (nadD), as in step 4 of reaction sequence 41.
(9) Deamino-NAD+ <=> NAD+. Reaction R00189 (nadE), as in step 5 of reaction sequence 41.

Reaction sequence 93 (genes listed for only part of it)
(1) Glycine <=> L-Serine. Reaction R00945 (glyA2, glyA, glyA1), as in step 4 of reaction sequence 26.
(2) L-Serine <=> Hydroxypyruvate. Reaction R00588. No gene is listed for this step.
(3) Hydroxypyruvate <=> D-Glycerate. D-Glycerate + NAD+ <=> Hydroxypyruvate + NADH + H+ (R01388, EC 1.1.1.29, 1.1.1.81). Catalysed by glycerate dehydrogenase: hprA (PA14_61210); glyoxylate/hydroxypyruvate/2-ketogluconate reductase: PA14_13500.
(4) D-Glycerate <=> 2-Phospho-D-glycerate. D-Glycerate + ATP <=> 2-Phospho-D-glycerate + ADP (R08572, EC 2.7.1.165). Catalysed by glycerate 2-kinase: PA14_50760; glycerate 2-kinase: ttuD (PA14_45030).
(5) 2-Phospho-D-glycerate <=> Phosphoenolpyruvate. Reaction R00658 (eno), as in step 2 of reaction sequence 18.
(6) Phosphoenolpyruvate <=> Oxaloacetate. Reaction R00345 (ppc), as in step 3 of reaction sequence 86.
(7) Oxaloacetate <=> (S)-Malate. Reaction R00342. No gene is listed for this step.
(8) (S)-Malate <=> L-Malyl-CoA. Reaction R01256. No gene is listed for this step.
(9) L-Malyl-CoA <=> Glyoxylate. Reaction R00473. No gene is listed for this step.
(10) Glyoxylate <=> Glycine. Reaction R00588. No gene is listed for this step.

Reaction sequence 94 (genes listed for only part of it)
(1) Acetyl-CoA + Oxaloacetate <=> Citrate. Reaction R00351 (gltA, prpC), as in step 1 of reaction sequence 3.
(2) Citrate <=> cis-Aconitate. Reaction R01325 (acnA, acnB), as in step 2 of reaction sequence 3.
(3) cis-Aconitate <=> Isocitrate. Reaction R01900 (acnA, acnB), as in step 2 of reaction sequence 3.
(4) Isocitrate <=> Glyoxylate. Isocitrate <=> Succinate + Glyoxylate (R00479, EC 4.1.3.1). Catalysed by isocitrate/methylisocitrate lyase: aceA.
(5) Acetyl-CoA + Glyoxylate <=> (S)-Malate. (S)-Malate + CoA <=> Acetyl-CoA + H2O + Glyoxylate (R00472, EC 2.3.3.9). Catalysed by malate synthase: glcB (PA14_06290).
(6) (S)-Malate <=> Oxaloacetate. Reaction R00342. No gene is listed for this step.

Reaction sequence 95 (genes listed for only part of it)
(1) Xanthine <=> Urate. Reaction R02103 (PA14_39520, PA14_39530, xdhA, xdhB, PA14_39540), as in step 7 of reaction sequence 36.
(2) Urate <=> 5-Hydroxyisourate. Reaction R02106 or R09514. No gene is listed for this step.
(3) 5-Hydroxyisourate <=> 5-Hydroxy-2-oxo-4-ureido-2,5-dihydro-1H-imidazole-5-carboxylate. 5-Hydroxyisourate + H2O <=> 5-Hydroxy-2-oxo-4-ureido-2,5-dihydro-1H-imidazole-5-carboxylate (R06601, EC 3.5.2.17). Catalysed by 5-hydroxyisourate hydrolase: PA14_44820.
(4) 5-Hydroxy-2-oxo-4-ureido-2,5-dihydro-1H-imidazole-5-carboxylate <=> (S)-Allantoin. 5-Hydroxy-2-oxo-4-ureido-2,5-dihydro-1H-imidazole-5-carboxylate <=> (S)-Allantoin + CO2 (R06604, EC 4.1.1.97). Catalysed by 2-oxo-4-hydroxy-4-carboxy-5-ureidoimidazoline decarboxylase: PA14_44840.
(5) (S)-Allantoin <=> Allantoate. (S)-Allantoin + H2O <=> Allantoate (R02425, EC 3.5.2.5). Catalysed by allantoinase: PA14_44830.
(6) Allantoate <=> Urea. Allantoate + H2O <=> (S)-Ureidoglycolate + Urea (R02422, EC 3.5.3.4). Catalysed by allantoicase: alc (PA14_44850).

Reaction sequence 96 (genes listed for only part of it)
(1) D-Glucose 1-phosphate <=> ADP-glucose. Reaction R00948. No gene is listed for this step.
(2) ADP-glucose <=> Amylose. ADP-glucose + Amylose <=> ADP + Amylose (R02421, EC 2.4.1.21). Catalysed by starch synthase: glgA (PA14_36570).
(3) Amylose <=> Starch (R02110, EC 2.4.1.18). Catalysed by 1,4-alpha-glucan branching enzyme: glgB (PA14_36710).
(4) Starch <=> Maltodextrin. Starch + n H2O <=> (n+1) Maltodextrin (R11261, EC 3.2.1.68). Catalysed by isoamylase: glgX (PA14_36630).
(5) Maltodextrin <=> 1-alpha-D-[(1->4)-alpha-D-Glucosyl](n-1)-alpha-D-glucopyranoside (R01824, EC 5.4.99.15). Catalysed by (1->4)-alpha-D-glucan 1-alpha-D-glucosylmutase: PA14_36605.
(6) 1-alpha-D-[(1->4)-alpha-D-Glucosyl](n-1)-alpha-D-glucopyranoside <=> alpha,alpha-Trehalose. 1-alpha-D-[(1->4)-alpha-D-Glucosyl](n-1)-alpha-D-glucopyranoside + H2O <=> alpha,alpha-Trehalose + Maltodextrin (R11256, EC 3.2.1.141). Catalysed by maltooligosyltrehalose trehalohydrolase: glgB (PA14_36580).

Reaction sequence 97
(1) Hydroxyproline <=> cis-4-Hydroxy-D-proline (R03296, EC 5.1.1.8). Catalysed by 4-hydroxyproline epimerase: PA14_47840.
(2) cis-4-Hydroxy-D-proline <=> 1-Pyrroline-4-hydroxy-2-carboxylate. cis-4-Hydroxy-D-proline + Acceptor <=> 1-Pyrroline-4-hydroxy-2-carboxylate + Reduced acceptor (R11428, EC 1.5.99.-). Catalysed by D-hydroxyproline dehydrogenase subunit beta: PA14_47850; D-hydroxyproline dehydrogenase subunit alpha: PA14_47860.
(3) 1-Pyrroline-4-hydroxy-2-carboxylate <=> 2,5-Dioxopentanoate. 1-Pyrroline-4-hydroxy-2-carboxylate + H2O <=> 2,5-Dioxopentanoate + Ammonia (R02280, EC 3.5.4.22). Catalysed by 1-pyrroline-4-hydroxy-2-carboxylate deaminase: PA14_48000.
(4) 2,5-Dioxopentanoate <=> 2-Oxoglutarate. 2,5-Dioxopentanoate + NADP+ + H2O <=> 2-Oxoglutarate + NADPH + H+ (R00264, EC 1.2.1.26, 1.2.1.3). Catalysed by aldehyde dehydrogenase (NAD+): pchA; 2,5-dioxopentanoate dehydrogenase: PA14_36050, PA14_48010.

Reaction sequence 98
(1) Dimethylallyl diphosphate + Isopentenyl diphosphate <=> Geranyl diphosphate. Dimethylallyl diphosphate + Isopentenyl diphosphate <=> Diphosphate + Geranyl diphosphate (R01658, EC 2.5.1.1). Catalysed by geranylgeranyl diphosphate synthase, type II: ispA (PA14_11560).
(2) Geranyl diphosphate + Isopentenyl diphosphate <=> trans,trans-Farnesyl diphosphate. Geranyl diphosphate + Isopentenyl diphosphate <=> Diphosphate + trans,trans-Farnesyl diphosphate (R02003, EC 2.5.1.10). Catalysed by geranylgeranyl diphosphate synthase, type II: ispA.
(3) trans,trans-Farnesyl diphosphate + Isopentenyl diphosphate <=> Geranylgeranyl diphosphate. trans,trans-Farnesyl diphosphate + Isopentenyl diphosphate <=> Diphosphate + Geranylgeranyl diphosphate (R02061, EC 2.5.1.29). Catalysed by geranylgeranyl diphosphate synthase, type II: ispA.

Reaction sequence 99 (genes listed for only part of it)
(1) Putrescine <=> gamma-L-Glutamylputrescine. Reaction R07414. No gene is listed for this step.
(2) gamma-L-Glutamylputrescine <=> gamma-Glutamyl-gamma-aminobutyraldehyde. gamma-L-Glutamylputrescine + H2O + Oxygen <=> gamma-Glutamyl-gamma-aminobutyraldehyde + Ammonia + Hydrogen peroxide (R07415, EC 1.4.3.-). Catalysed by gamma-glutamylputrescine oxidase: ordL (PA14_28180), PA14_34680, PA14_44260, PA14_70100.
(3) gamma-Glutamyl-gamma-aminobutyraldehyde <=> 4-(L-gamma-Glutamylamino)butanoate. gamma-Glutamyl-gamma-aminobutyraldehyde + NAD+ + H2O <=> 4-(L-gamma-Glutamylamino)butanoate + NADH + H+ (R07417, EC 1.2.1.99). Catalysed by 4-(gamma-glutamylamino)butanal dehydrogenase: aldH (PA14_02680), aldH (PA14_09710). Alternatively: gamma-Glutamyl-gamma-aminobutyraldehyde + NADP+ + H2O <=> 4-(L-gamma-Glutamylamino)butanoate + NADPH + H+ (R07418, EC 1.2.1.99). Catalysed by 4-(gamma-glutamylamino)butanal dehydrogenase: aldH.
(4) 4-(L-gamma-Glutamylamino)butanoate <=> 4-Aminobutanoate. Reaction R07419. No gene is listed for this step.

Reaction sequence 100 (genes listed for only part of it)
(1) Tetrahydrofolate <=> 5,10-Methylenetetrahydrofolate. Reaction R00945 (glyA2, glyA, glyA1), as in step 4 of reaction sequence 26.
(2) 5,10-Methylenetetrahydrofolate <=> 5,10-Methenyltetrahydrofolate. 5,10-Methylenetetrahydrofolate + NADP+ <=> 5,10-Methenyltetrahydrofolate + NADPH (R01220, EC 1.5.1.5). Catalysed by methylenetetrahydrofolate dehydrogenase (NADP+) / methenyltetrahydrofolate cyclohydrolase: folD (PA14_41350).
(3) 5,10-Methenyltetrahydrofolate <=> 10-Formyltetrahydrofolate. 5,10-Methenyltetrahydrofolate + H2O <=> 10-Formyltetrahydrofolate + H+ (R01655, EC 3.5.4.9). Catalysed by methylenetetrahydrofolate dehydrogenase (NADP+) / methenyltetrahydrofolate cyclohydrolase: folD.
(4) 10-Formyltetrahydrofolate <=> Tetrahydrofolate. Reaction R00943. No gene is listed for this step.

Reaction sequence 101 (genes listed for only part of it)
(1) Pyruvate <=> (R)-2-Methylmalate. Reaction R07399. No gene is listed for this step.
(2) (R)-2-Methylmalate <=> 2-Methylmaleate. (R)-2-Methylmalate <=> 2-Methylmaleate + H2O (R03896, EC 4.2.1.35). Catalysed by 3-isopropylmalate/(R)-2-methylmalate dehydratase large subunit: leuC; 3-isopropylmalate/(R)-2-methylmalate dehydratase small subunit: leuD.
(3) 2-Methylmaleate <=> D-erythro-3-Methylmalate. 2-Methylmaleate + H2O <=> D-erythro-3-Methylmalate (R03898, EC 4.2.1.35). Catalysed by 3-isopropylmalate/(R)-2-methylmalate dehydratase large subunit: leuC; 3-isopropylmalate/(R)-2-methylmalate dehydratase small subunit: leuD.
(4) D-erythro-3-Methylmalate <=> 2-Oxobutanoate. 2-Oxobutanoate + CO2 + NADH + H+ <=> D-erythro-3-Methylmalate + NAD+ (R00994, EC 1.1.1.85). Catalysed by 3-isopropylmalate dehydrogenase: leuB.

Reaction sequence 102 (genes listed for only part of it)
(1) 5-(2-Hydroxyethyl)-4-methylthiazole <=> 4-Methyl-5-(2-phosphooxyethyl)thiazole. Reaction R04448. No gene is listed for this step.
(2) New starting compound: 4-Amino-5-hydroxymethyl-2-methylpyrimidine <=> 4-Amino-2-methyl-5-(phosphooxymethyl)pyrimidine. ATP + 4-Amino-5-hydroxymethyl-2-methylpyrimidine <=> ADP + 4-Amino-2-methyl-5-(phosphooxymethyl)pyrimidine (R03471, EC 2.7.1.49). Catalysed by hydroxymethylpyrimidine/phosphomethylpyrimidine kinase: thiD.
(3) 4-Amino-2-methyl-5-(phosphooxymethyl)pyrimidine <=> 4-Amino-5-hydroxymethyl-2-methylpyrimidine diphosphate. Reaction R04509 (thiD), as in step 7 of reaction sequence 90.
(4) 4-Amino-5-hydroxymethyl-2-methylpyrimidine diphosphate + 4-Methyl-5-(2-phosphooxyethyl)thiazole <=> Thiamin monophosphate. 4-Amino-5-hydroxymethyl-2-methylpyrimidine diphosphate + 4-Methyl-5-(2-phosphooxyethyl)thiazole <=> Diphosphate + Thiamin monophosphate (R03223, EC 2.5.1.3). Catalysed by thiamine-phosphate pyrophosphorylase: thiE.

Reaction sequence 103 (genes listed for only part of it)
(1) Triacylglycerol <=> 1,2-Diacyl-sn-glycerol. Triacylglycerol + H2O <=> 1,2-Diacyl-sn-glycerol + Fatty acid (R02250, EC 3.1.1.3). Catalysed by triacylglycerol lipase: lipA (PA14_27100), lipC (PA14_63620).
(2) 1,2-Diacyl-sn-glycerol <=> 1-Acylglycerol. 1,2-Diacyl-sn-glycerol + H2O <=> 1-Acylglycerol + Fatty acid (R02687, EC 3.1.1.3). Catalysed by triacylglycerol lipase: lipA, lipC.
(3) 1-Acylglycerol <=> Glycerol. Reaction R01351. No gene is listed for this step.

Reaction sequence 104
(1) Starch <=> D-Glucose 1-phosphate. Starch + Orthophosphate <=> Amylose + D-Glucose 1-phosphate (R02111, EC 2.4.1.1). Catalysed by glycogen phosphorylase: glgP (PA14_36840); 4-alpha-glucanotransferase: malQ (PA14_36590).
(2) D-Glucose 1-phosphate <=> D-Glucose 6-phosphate (R08639, EC 5.4.2.2). Catalysed by phosphomannomutase / phosphoglucomutase: algC.

Reaction sequence 105 (genes listed for only part of it)
(1) L-Histidine <=> D-Histidine. Reaction R12313. No gene is listed for this step.
(2) D-Histidine <=> (2S)-2-Amino-4-{[(1R)-1-carboxy-2-(1H-imidazol-4-yl)ethyl]amino}butanoate. S-Adenosyl-L-methionine + D-Histidine <=> (2S)-2-Amino-4-{[(1R)-1-carboxy-2-(1H-imidazol-4-yl)ethyl]amino}butanoate + 5'-Methylthioadenosine (R12341, EC 2.5.1.152). Catalysed by histidine 2-aminobutanoyltransferase: PA14_63940.
(3) (2S)-2-Amino-4-{[(1R)-1-carboxy-2-(1H-imidazol-4-yl)ethyl]amino}butanoate <=> Staphylopine. Staphylopine + NADP+ + H2O <=> (2S)-2-Amino-4-{[(1R)-1-carboxy-2-(1H-imidazol-4-yl)ethyl]amino}butanoate + Pyruvate + NADPH + H+ (R12237, EC 1.5.1.52). Catalysed by staphylopine/pseudopaline/yersinopine dehydrogenase: PA14_63920.

Reaction sequence 106 (genes listed for only part of it)
(1) Sedoheptulose 7-phosphate <=> D-glycero-alpha-D-manno-Heptose 7-phosphate (R09769, EC 5.3.1.28). Catalysed by D-sedoheptulose 7-phosphate isomerase: PA14_57500.
(2) D-glycero-alpha-D-manno-Heptose 7-phosphate <=> D-glycero-alpha-D-manno-Heptose 1,7-bisphosphate. Reaction R09770. No gene is listed for this step.
(3) D-glycero-alpha-D-manno-Heptose 1,7-bisphosphate <=> D-glycero-alpha-D-manno-Heptose 1-phosphate. D-glycero-alpha-D-manno-Heptose 1,7-bisphosphate + H2O <=> D-glycero-alpha-D-manno-Heptose 1-phosphate + Orthophosphate (R09771, EC 3.1.3.83). Catalysed by D-glycero-D-manno-heptose 1,7-bisphosphate phosphatase: PA14_00070.
(4) D-glycero-alpha-D-manno-Heptose 1-phosphate <=> GDP-D-glycero-alpha-D-manno-heptose. Reaction R09772. No gene is listed for this step.

Reaction sequence 107 (genes listed for only part of it)
(1) S,S-Dimethyl-beta-propiothetin <=> 3-(Methylthio)propanoate. Reaction R10333. No gene is listed for this step.
(2) 3-(Methylthio)propanoate <=> 3-(Methylthio)propanoyl-CoA. ATP + 3-(Methylthio)propanoate + CoA <=> AMP + Diphosphate + 3-(Methylthio)propanoyl-CoA (R10820, EC 6.2.1.44). Catalysed by 3-(methylthio)propionyl---CoA ligase: PA14_09660, PA14_35940.
(3) 3-(Methylthio)propanoyl-CoA <=> 3-(Methylthio)acryloyl-CoA. 3-(Methylthio)propanoyl-CoA + Acceptor <=> 3-(Methylthio)acryloyl-CoA + Reduced acceptor (R11130, EC 1.3.99.41). Catalysed by 3-(methylsulfanyl)propanoyl-CoA dehydrogenase: PA14_06600, PA14_06620, PA14_06640, PA14_09630, PA14_47600, PA14_68510.
(4) 3-(Methylthio)acryloyl-CoA <=> Methanethiol + Acetaldehyde. Reaction R10936. No gene is listed for this step.

Further reactions
- 3-Hydroxypropionyl-CoA <=> Propenoyl-CoA. 3-Hydroxypropionyl-CoA <=> Propenoyl-CoA + H2O (R03045, EC 4.2.1.17). Catalysed by enoyl-CoA hydratase: fadB, PA14_43440; 3-hydroxyacyl-CoA dehydrogenase / enoyl-CoA hydratase / 3-hydroxybutyryl-CoA epimerase: fadB; 3-hydroxyacyl-CoA dehydrogenase / enoyl-CoA hydratase / 3-hydroxybutyryl-CoA epimerase / enoyl-CoA isomerase: foaA.
- Propenoyl-CoA <=> Propanoyl-CoA. Propanoyl-CoA + NADP+ <=> Propenoyl-CoA + NADPH + H+ (R00919, EC 1.3.1.-). Catalysed by acrylyl-CoA reductase (NADPH): yhfP (PA14_40830).
- (3S)-Citramalyl-CoA <=> Acetyl-CoA + Pyruvate (R00237, EC 4.1.3.25). Catalysed by (S)-citramalyl-CoA lyase: PA14_52850.
- 3-Oxo-OPC8-CoA <=> OPC6-CoA. OPC6-CoA + Acetyl-CoA <=> CoA + 3-Oxo-OPC8-CoA (R07891, EC 2.3.1.16). Catalysed by acetyl-CoA acyltransferase: PA14_19430, foaB, phaA.
- 3-Oxo-OPC6-CoA <=> OPC4-CoA. OPC4-CoA + Acetyl-CoA <=> CoA + 3-Oxo-OPC6-CoA (R07895, EC 2.3.1.16). Catalysed by acetyl-CoA acyltransferase: PA14_19430, foaB, phaA.
- 3-Oxo-OPC4-CoA <=> (+)-7-Isojasmonic acid CoA. (+)-7-Isojasmonic acid CoA + Acetyl-CoA <=> CoA + 3-Oxo-OPC4-CoA (R07899, EC 2.3.1.16). Catalysed by acetyl-CoA acyltransferase: PA14_19430, foaB, phaA.
- (R)-3-Hydroxybutanoyl-CoA <=> Crotonoyl-CoA. (R)-3-Hydroxybutanoyl-CoA <=> Crotonoyl-CoA + H2O (R03027, EC 4.2.1.55). Catalysed by 3-hydroxybutyryl-CoA dehydratase: phaJ1 (PA14_21310).
- 2-Oxoglutarate <=> L-Glutamate. L-Glutamate + NADP+ + H2O <=> 2-Oxoglutarate + Ammonia + NADPH + H+ (R00248, EC 1.4.1.13, 1.4.1.4). Catalysed by glutamate dehydrogenase (NADP+): gdhA (PA14_60710); glutamate synthase (NADPH) large chain: gltB (PA14_66570); glutamate synthase (NADPH) small chain: gltD (PA14_66560).
- D-Erythrose 4-phosphate + Glycerone phosphate <=> Sedoheptulose 1,7-bisphosphate. Sedoheptulose 1,7-bisphosphate <=> Glycerone phosphate + D-Erythrose 4-phosphate (R01829, EC 4.1.2.13). Catalysed by fructose-bisphosphate aldolase, class II: fda.
- trans-Anhydromevalonate 5-phosphate <=> Isopentenyl phosphate. trans-Anhydromevalonate 5-phosphate <=> Isopentenyl phosphate + CO2 (R12895, EC 4.1.1.126). Catalysed by flavin prenyltransferase: PA14_11860.
- Phosphoenolpyruvate <=> Pyruvate. ATP + Pyruvate <=> ADP + Phosphoenolpyruvate (R00200, EC 2.7.1.40). Catalysed by pyruvate kinase: pykF (PA14_45050), pykA (PA14_56240).
- Chorismate <=> Isochorismate (R01717, EC 5.4.4.2). Catalysed by salicylate biosynthesis isochorismate synthase: pchA (PA14_09210).
- 1,4-Dihydroxy-2-naphthoyl-CoA <=> 1,4-Dihydroxy-2-naphthoate. 1,4-Dihydroxy-2-naphthoyl-CoA + H2O <=> 1,4-Dihydroxy-2-naphthoate + CoA (R07262, EC 3.1.2.28). Catalysed by 1,4-dihydroxy-2-naphthoyl-CoA hydrolase: PA14_43600.
- Delta1-Piperideine-2-carboxylate <=> L-Pipecolate. L-Pipecolate + NADP+ <=> Delta1-Piperideine-2-carboxylate + NADPH + H+ (R02203, EC 1.5.1.21). Catalysed by delta1-piperideine-2-carboxylate reductase: PA14_48020.
- L-Pipecolate <=> (S)-2,3,4,5-Tetrahydropyridine-2-carboxylate. (S)-2,3,4,5-Tetrahydropyridine-2-carboxylate <=> L-Pipecolate (R08414). Catalysed by L-pipecolate oxidase: PA14_51040.
- L-2-Aminoadipate 6-semialdehyde <=> L-2-Aminoadipate (R13037). Catalysed by L-aminoadipate-semialdehyde dehydrogenase: pcd (PA14_51050).
- L-2-Aminoadipate <=> 2-Oxoadipate. L-2-Aminoadipate + 2-Oxoglutarate <=> 2-Oxoadipate + L-Glutamate (R01939, EC 2.6.1.39). Catalysed by 2-aminoadipate transaminase: PA14_43130.
- 2-Phosphoglycolate <=> Glycolate. 2-Phosphoglycolate + H2O <=> Glycolate + Orthophosphate (R01334, EC 3.1.3.18). Catalysed by phosphoglycolate phosphatase: PA14_00770, gph (PA14_07930), PA14_25590.
- Glycolate + Oxygen <=> Glyoxylate + Hydrogen peroxide (R00475, EC 1.1.3.15). Catalysed by glycolate dehydrogenase FAD-linked subunit: glcD (PA14_70690); glycolate dehydrogenase FAD-binding subunit: glcE (PA14_70680); glycolate dehydrogenase iron-sulfur subunit: glcF (PA14_70670).
- Glyoxylate + L-Glutamate <=> 2-Oxoglutarate + Glycine. Glycine + 2-Oxoglutarate <=> Glyoxylate + L-Glutamate (R00372, EC 2.6.1.-). Catalysed by 2-aminoadipate transaminase: PA14_43130.
- Glyoxylate <=> Glycine. L-Alanine + Glyoxylate <=> Pyruvate + Glycine (R00369, EC 2.6.1.-). Catalysed by 2-aminoadipate transaminase: PA14_43130.
- Hydroxypyruvate <=> D-Glycerate. D-Glycerate + NADP+ <=> Hydroxypyruvate + NADPH + H+ (R01392, EC 1.1.1.79, 1.1.1.81). Catalysed by glyoxylate/hydroxypyruvate/2-ketogluconate reductase: PA14_13500.
- Uridine <=> alpha-D-Ribose 1-phosphate. Uridine + Orthophosphate <=> Uracil + alpha-D-Ribose 1-phosphate (R01876, EC 2.4.2.2). Catalysed by purine/pyrimidine-nucleoside phosphorylase: yaiE.
- D-Ribulose 1-phosphate <=> Glycerone phosphate. D-Ribulose 1-phosphate <=> Glycerone phosphate + Glycolaldehyde (R12696, EC 4.1.2.17). Catalysed by L-fuculose-phosphate aldolase: PA14_02740.
- Demethylmenaquinol <=> Menaquinol. Demethylmenaquinol + S-Adenosyl-L-methionine <=> Menaquinol + S-Adenosyl-L-homocysteine (R09736, EC 2.1.1.163). Catalysed by demethylmenaquinone methyltransferase / 2-methoxy-6-polyprenyl-1,4-benzoquinol methylase: ubiE.
- D-Xylulose <=> D-Xylulose 5-phosphate. ATP + D-Xylulose <=> ADP + D-Xylulose 5-phosphate (R01639, EC 2.7.1.17). Catalysed by xylulokinase: mtlY (PA14_34350).
- 2-(1,2-Epoxy-1,2-dihydrophenyl)acetyl-CoA <=> 2-Oxepin-2(3H)-ylideneacetyl-CoA (R09837, EC 5.3.3.18). Catalysed by 2-(1,2-epoxy-1,2-dihydrophenyl)acetyl-CoA isomerase: PA14_65840.
- 3-Oxo-5,6-dehydrosuberyl-CoA <=> 5-Carboxy-2-pentenoyl-CoA. 3-Oxo-5,6-dehydrosuberyl-CoA + CoA <=> 5-Carboxy-2-pentenoyl-CoA + Acetyl-CoA (R09839, EC 2.3.1.223). Catalysed by 2-(1,2-epoxy-1,2-dihydrophenyl)acetyl-CoA isomerase: PA14_65840.
- 5-Carboxy-2-pentenoyl-CoA <=> (3S)-3-Hydroxyadipyl-CoA. 5-Carboxy-2-pentenoyl-CoA + H2O <=> (3S)-3-Hydroxyadipyl-CoA (R06942, EC 4.2.1.17). Catalysed by enoyl-CoA hydratase: fadB, PA14_43440; 3-hydroxyacyl-CoA dehydrogenase / enoyl-CoA hydratase / 3-hydroxybutyryl-CoA epimerase: fadB; 3-hydroxyacyl-CoA dehydrogenase / enoyl-CoA hydratase / 3-hydroxybutyryl-CoA epimerase / enoyl-CoA isomerase: foaA.
- (3S)-3-Hydroxyadipyl-CoA <=> 3-Oxoadipyl-CoA. (3S)-3-Hydroxyadipyl-CoA + NAD+ <=> 3-Oxoadipyl-CoA + NADH + H+ (R06941, EC 1.1.1.157, 1.1.1.35). Catalysed by 3-hydroxybutyryl-CoA dehydrogenase: paaH (PA14_17860), paaH (PA14_43460); 3-hydroxyacyl-CoA dehydrogenase / enoyl-CoA hydratase / 3-hydroxybutyryl-CoA epimerase: fadB; 3-hydroxyacyl-CoA dehydrogenase / enoyl-CoA hydratase / 3-hydroxybutyryl-CoA epimerase / enoyl-CoA isomerase: foaA.
- 3-Oxoadipyl-CoA <=> Succinyl-CoA. Succinyl-CoA + Acetyl-CoA <=> CoA + 3-Oxoadipyl-CoA (R00829, EC 2.3.1.16). Catalysed by acetyl-CoA acyltransferase: PA14_19430, foaB, phaA.
- Coproporphyrin III <=> Fe-coproporphyrin III. Fe-coproporphyrin III + 2 H+ <=> Coproporphyrin III + Fe2+ (R11329, EC 4.99.1.9). Catalysed by protoporphyrin/coproporphyrin ferrochelatase: hemH.
- Oxaloacetate <=> L-Aspartate. L-Aspartate + 2-Oxoglutarate <=> Oxaloacetate + L-Glutamate (R00355, EC 2.6.1.1). Catalysed by aspartate aminotransferase: phhC.

The pathway described above: Metabolic pathways - Pseudomonas aeruginosa UCBPP-PA14
KEGG pathway pau01100
